Transport in Bacteroides sp. CAG:875 & sp. 2789STDY5834845 (metagenomic species pangenome msp_0101)
Subsystem of Gut microbiome atlas model msp_0101, a genome-scale metabolic model of Bacteroides sp. CAG:875 & sp. 2789STDY5834845 (metagenomic species pangenome msp_0101). It holds 164 reactions.
The model file names no subsystems; reactions are grouped by the subsystem or pathway that their identifiers have in BiGG, VMH, KEGG or MetaCyc, so a group may be only a fragment of its pathway.

- 2 Cytochrome c2+ [cytosol] + 2 H+ [extracellular] + H2O2 [extracellular] → 2 Cytochrome c3+ [cytosol] + 2 H2O [extracellular]. cytochrome-c peroxidase (EC 1.11.1.5), no gene assigned.
- Cl- [boundary] ⇌ Cl- [cytosol]. t_Cl, no gene assigned.
- Sulfate [boundary] ⇌ Sulfate [cytosol]. t_Sulfate, no gene assigned.
- Cu2+ [boundary] ⇌ Cu2+ [cytosol]. t_Cu2+, no gene assigned.
- Mg [boundary] ⇌ Mg [cytosol]. t_Mg, no gene assigned.
- Ca2+ [boundary] ⇌ Ca2+ [cytosol]. t_Ca2+, no gene assigned.
- NH3 [boundary] ⇌ NH3 [cytosol]. t_NH3, no gene assigned.
- H2O [boundary] ⇌ H2O [cytosol]. t_H2O, no gene assigned.
- Biomass [boundary] ⇌ Biomass [cytosol]. t_Biomass, no gene assigned.
- Butyrate [boundary] ⇌ Butyrate [cytosol]. t_Butyrate, no gene assigned.
- D-Lactate [boundary] ⇌ D-Lactate [cytosol]. t_D-Lactate, no gene assigned.
- Ethanol [boundary] ⇌ Ethanol [cytosol]. t_Ethanol, no gene assigned.
- Formate [boundary] ⇌ Formate [cytosol]. t_Formate, no gene assigned.
- H2 [boundary] ⇌ H2 [cytosol]. t_H2, no gene assigned.
- Nitrite [boundary] ⇌ Nitrite [cytosol]. t_Nitrite, no gene assigned.
- Phosphate [boundary] ⇌ Phosphate [cytosol]. t_Phosphate, no gene assigned.
- Propionate [boundary] ⇌ Propionate [cytosol]. t_Propionate, no gene assigned.
- O2 [boundary] ⇌ O2 [cytosol]. t_O2, no gene assigned.
- D-Glucose [boundary] ⇌ D-Glucose [cytosol]. t_D-Glucose, no gene assigned.
- CO2 [boundary] ⇌ CO2 [cytosol]. t_CO2, no gene assigned.
- Acetate [boundary] ⇌ Acetate [cytosol]. t_Acetate, no gene assigned.
- Succinate [boundary] ⇌ Succinate [cytosol]. t_Succinate, no gene assigned.
- (S,S)-2,3-Butanediol [boundary] ⇌ (S,S)-2,3-Butanediol [cytosol]. t_(S,S)-2,3-Butanediol, no gene assigned.
- BDOH [boundary] ⇌ BDOH [cytosol]. t_BDOH, no gene assigned.
- H2S [boundary] ⇌ H2S [cytosol]. t_H2S, no gene assigned.
- Fe2+ [boundary] ⇌ Fe2+ [cytosol]. t_Fe2, no gene assigned.
- fe3 [boundary] ⇌ fe3 [cytosol]. t_fe3, no gene assigned.
- Acetaldehyde [boundary] ⇌ Acetaldehyde [cytosol]. t_Acetaldehyde, no gene assigned.
- Adenosine [boundary] ⇌ Adenosine [cytosol]. t_Adenosine, no gene assigned.
- AMP [boundary] ⇌ AMP [cytosol]. t_AMP, no gene assigned.
- Amylotriose [boundary] ⇌ Amylotriose [cytosol]. t_Amylotriose, no gene assigned.
- BIOT [boundary] ⇌ BIOT [cytosol]. t_BIOT, no gene assigned.
- Choline [boundary] ⇌ Choline [cytosol]. t_Choline, no gene assigned.
- Cytidine [boundary] ⇌ Cytidine [cytosol]. t_Cytidine, no gene assigned.
- Cytosine [boundary] ⇌ Cytosine [cytosol]. t_Cytosine, no gene assigned.
- D-Alanine [boundary] ⇌ D-Alanine [cytosol]. t_DAlanine, no gene assigned.
- Deoxyadenosine [boundary] ⇌ Deoxyadenosine [cytosol]. t_Deoxyadenosine, no gene assigned.
- Deoxycytidine [boundary] ⇌ Deoxycytidine [cytosol]. t_Deoxycytidine, no gene assigned.
- Deoxyguanosine [boundary] ⇌ Deoxyguanosine [cytosol]. t_Deoxyguanosine, no gene assigned.
- Deoxyinosine [boundary] ⇌ Deoxyinosine [cytosol]. t_Deoxyinosine, no gene assigned.
- Deoxyuridine [boundary] ⇌ Deoxyuridine [cytosol]. t_Deoxyuridine, no gene assigned.
- D-Ribose [boundary] ⇌ D-Ribose [cytosol]. t_DRibose, no gene assigned.
- D-Serine [boundary] ⇌ D-Serine [cytosol]. t_DSerine, no gene assigned.
- GLUM [boundary] ⇌ GLUM [cytosol]. t_GLUM, no gene assigned.
- Glycerol [boundary] ⇌ Glycerol [cytosol]. t_Glycerol, no gene assigned.
- GSH [boundary] ⇌ GSH [cytosol]. t_GSH, no gene assigned.
- Guanine [boundary] ⇌ Guanine [cytosol]. t_Guanine, no gene assigned.
- H2S2O3 [boundary] ⇌ H2S2O3 [cytosol]. t_H2S2O3, no gene assigned.
- Heme [boundary] ⇌ Heme [cytosol]. t_Heme, no gene assigned.
- Homocysteine [boundary] ⇌ Homocysteine [cytosol]. t_Homocysteine, no gene assigned.
- HYXN [boundary] ⇌ HYXN [cytosol]. t_HYXN, no gene assigned.
- Inosine [boundary] ⇌ Inosine [cytosol]. t_Inosine, no gene assigned.
- LACT [boundary] ⇌ LACT [cytosol]. t_LACT, no gene assigned.
- L-Alanine [boundary] ⇌ L-Alanine [cytosol]. t_LAlanine, no gene assigned.
- L-Arabinose [boundary] ⇌ L-Arabinose [cytosol]. t_LArabinose, no gene assigned.
- L-Arginine [boundary] ⇌ L-Arginine [cytosol]. t_LArginine, no gene assigned.
- L-Asparagine [boundary] ⇌ L-Asparagine [cytosol]. t_LAsparagine, no gene assigned.
- L-Aspartate [boundary] ⇌ L-Aspartate [cytosol]. t_LAspartate, no gene assigned.
- L-Cysteine [boundary] ⇌ L-Cysteine [cytosol]. t_LCysteine, no gene assigned.
- L-Glutamate [boundary] ⇌ L-Glutamate [cytosol]. t_LGlutamate, no gene assigned.
- L-Glutamine [boundary] ⇌ L-Glutamine [cytosol]. t_LGlutamine, no gene assigned.
- L-Histidine [boundary] ⇌ L-Histidine [cytosol]. t_LHistidine, no gene assigned.
- L-Inositol [boundary] ⇌ L-Inositol [cytosol]. t_LInositol, no gene assigned.
- L-Isoleucine [boundary] ⇌ L-Isoleucine [cytosol]. t_LIsoleucine, no gene assigned.
- L-Leucine [boundary] ⇌ L-Leucine [cytosol]. t_LLeucine, no gene assigned.
- L-Lysine [boundary] ⇌ L-Lysine [cytosol]. t_LLysine, no gene assigned.
- L-Methionine [boundary] ⇌ L-Methionine [cytosol]. t_LMethionine, no gene assigned.
- L-Phenylalanine [boundary] ⇌ L-Phenylalanine [cytosol]. t_LPhenylalanine, no gene assigned.
- L-Threonine [boundary] ⇌ L-Threonine [cytosol]. t_LThreonine, no gene assigned.
- L-Tryptophan [boundary] ⇌ L-Tryptophan [cytosol]. t_LTryptophan, no gene assigned.
- L-Tyrosine [boundary] ⇌ L-Tyrosine [cytosol]. t_LTyrosine, no gene assigned.
- L-Valine [boundary] ⇌ L-Valine [cytosol]. t_LValine, no gene assigned.
- Maltose [boundary] ⇌ Maltose [cytosol]. t_Maltose, no gene assigned.
- Niacin [boundary] ⇌ Niacin [cytosol]. t_Niacin, no gene assigned.
- Ornithine [boundary] ⇌ Ornithine [cytosol]. t_Ornithine, no gene assigned.
- PPi [boundary] ⇌ PPi [cytosol]. t_PPi, no gene assigned.
- Pyridoxol [boundary] ⇌ Pyridoxol [cytosol]. t_Pyridoxol, no gene assigned.
- XAN [boundary] ⇌ XAN [cytosol]. t_XAN, no gene assigned.
- 5'-Deoxyadenosine [boundary] ⇌ 5'-Deoxyadenosine [cytosol]. t_5Deoxyadenosine, no gene assigned.
- Acetoacetate [boundary] ⇌ Acetoacetate [cytosol]. t_Acetoacetate, no gene assigned.
- Calomide [boundary] ⇌ Calomide [cytosol]. t_Calomide, no gene assigned.
- Carnosine [boundary] ⇌ Carnosine [cytosol]. t_Carnosine, no gene assigned.
- Cbl [boundary] ⇌ Cbl [cytosol]. t_Cbl, no gene assigned.
- Citrate [boundary] ⇌ Citrate [cytosol]. t_Citrate, no gene assigned.
- Cys-Gly [boundary] ⇌ Cys-Gly [cytosol]. t_CysGly, no gene assigned.
- Dulcose [boundary] ⇌ Dulcose [cytosol]. t_Dulcose, no gene assigned.
- Glycine [boundary] ⇌ Glycine [cytosol]. t_Glycine, no gene assigned.
- Glycolaldehyde [boundary] ⇌ Glycolaldehyde [cytosol]. t_Glycolaldehyde, no gene assigned.
- L-Proline [boundary] ⇌ L-Proline [cytosol]. t_LProline, no gene assigned.
- Maltohexaose [boundary] ⇌ Maltohexaose [cytosol]. t_Maltohexaose, no gene assigned.
- Methanol [boundary] ⇌ Methanol [cytosol]. t_Methanol, no gene assigned.
- N-Acetyl-D-glucosamine [boundary] ⇌ N-Acetyl-D-glucosamine [cytosol]. t_NAcetylDglucosamine, no gene assigned.
- PM [boundary] ⇌ PM [cytosol]. t_PM, no gene assigned.
- Putrescine [boundary] ⇌ Putrescine [cytosol]. t_Putrescine, no gene assigned.
- Pyridoxal [boundary] ⇌ Pyridoxal [cytosol]. t_Pyridoxal, no gene assigned.
- Riboflavin [boundary] ⇌ Riboflavin [cytosol]. t_Riboflavin, no gene assigned.
- Sorbitol [boundary] ⇌ Sorbitol [cytosol]. t_Sorbitol, no gene assigned.
- Spermidine [boundary] ⇌ Spermidine [cytosol]. t_Spermidine, no gene assigned.
- Sucrose [boundary] ⇌ Sucrose [cytosol]. t_Sucrose, no gene assigned.
- Taurine [boundary] ⇌ Taurine [cytosol]. t_Taurine, no gene assigned.
- Thiamin [boundary] ⇌ Thiamin [cytosol]. t_Thiamin, no gene assigned.
- Thyminose [boundary] ⇌ Thyminose [cytosol]. t_Thyminose, no gene assigned.
- TRHL [boundary] ⇌ TRHL [cytosol]. t_TRHL, no gene assigned.
- Tyramine [boundary] ⇌ Tyramine [cytosol]. t_Tyramine, no gene assigned.
- Uracil [boundary] ⇌ Uracil [cytosol]. t_Uracil, no gene assigned.
- Uridine [boundary] ⇌ Uridine [cytosol]. t_Uridine, no gene assigned.
- Mn2+ [boundary] ⇌ Mn2+ [cytosol]. t_Mn2+, no gene assigned.
- Formaldehyde [boundary] ⇌ Formaldehyde [cytosol]. t_Formaldehyde, no gene assigned.
- Fumarate [boundary] ⇌ Fumarate [cytosol]. t_Fumarate, no gene assigned.
- Oxidized glutathione [boundary] ⇌ Oxidized glutathione [cytosol]. t_Oxidized glutathione, no gene assigned.
- Adenine [boundary] ⇌ Adenine [cytosol]. t_Adenine, no gene assigned.
- Nicotinamide [boundary] ⇌ Nicotinamide [cytosol]. t_Nicotinamide, no gene assigned.
- 4-Hydroxybenzoate [boundary] ⇌ 4-Hydroxybenzoate [cytosol]. t_4-Hydroxybenzoate, no gene assigned.
- Co2+ [boundary] ⇌ Co2+ [cytosol]. t_Co2+, no gene assigned.
- D-Arabinose [boundary] ⇌ D-Arabinose [cytosol]. t_D-Arabinose, no gene assigned.
- D-Glutamate [boundary] ⇌ D-Glutamate [cytosol]. t_D-Glutamate, no gene assigned.
- Chorismate [boundary] ⇌ Chorismate [cytosol]. t_Chorismate, no gene assigned.
- Folate [boundary] ⇌ Folate [cytosol]. t_Folate, no gene assigned.
- N-Acetyl-D-mannosamine [boundary] ⇌ N-Acetyl-D-mannosamine [cytosol]. t_N-Acetyl-D-mannosamine, no gene assigned.
- Siroheme [boundary] ⇌ Siroheme [cytosol]. t_Siroheme, no gene assigned.
- Selenate [boundary] ⇌ Selenate [cytosol]. t_Selenate, no gene assigned.
- Menaquinone 7 [boundary] ⇌ Menaquinone 7 [cytosol]. t_Menaquinone 7, no gene assigned.
- NADH [cytosol] + 5 H+ [cytosol] + Menaquinone 7 [cytosol] → NAD [cytosol] + mql7 [cytosol] + 4 H+ [extracellularC]. NADH dehydrogenase (menaquinone-7 & 4 protons) (EC 1.6.5.3), no gene assigned.
- NADH [cytosol] + 3 H+ [cytosol] + Menaquinone 7 [cytosol] → NAD [cytosol] + mql7 [cytosol] + 2 H+ [extracellularC]. NADH dehydrogenase (Menaquinone 7 & 2 protons), no gene assigned.
- 2-Demethylmenaquinone 8 [boundary] ⇌ 2-Demethylmenaquinone 8 [cytosol]. t_2-Demethylmenaquinone 8, no gene assigned.
- NADH [cytosol] + 2-Demethylmenaquinone 8 [cytosol] + H+ [extracellularC] → NAD [cytosol] + 2-Demethylmenaquinol 8 [cytosol]. NADH dehydrogenase (demethylmenaquinone-8 & 3 protons) (periplasm) (EC 1.6.5.3), no gene assigned.
- NADH [cytosol] + 3.8 H+ [cytosol] + 2-Demethylmenaquinone 8 [cytosol] → NAD [cytosol] + 2-Demethylmenaquinol 8 [cytosol] + 2.8 H+ [extracellularC]. NADH dehydrogenase (demethylmenaquinone-8 & 2.8 protons) (EC 1.6.5.3), no gene assigned.
- Menaquinone 8 [boundary] ⇌ Menaquinone 8 [cytosol]. t_Menaquinone 8, no gene assigned.
- NADH [cytosol] + 4 H+ [cytosol] + Menaquinone 8 [cytosol] → NAD [cytosol] + Menaquinol 8 [cytosol] + 3 H+ [extracellularC]. NADH dehydrogenase (menaquinone-8 & 3 protons) (periplasm) (EC 1.6.5.3), no gene assigned.
- NADH [cytosol] + 3 H+ [cytosol] + Menaquinone 8 [cytosol] → NAD [cytosol] + Menaquinol 8 [cytosol] + 2 H+ [extracellularC]. NADH dehydrogenase (menaquinone-8 & 2 protons) (EC 1.6.5.3), no gene assigned.
- Ubiquinone-8 [boundary] ⇌ Ubiquinone-8 [cytosol]. t_Ubiquinone-8, no gene assigned.
- 2-Oxobutyrate [boundary] ⇌ 2-Oxobutyrate [cytosol]. t_2-Oxobutyrate, no gene assigned.
- 3MOP [boundary] ⇌ 3MOP [cytosol]. t_3MOP, no gene assigned.
- ABEE [boundary] ⇌ ABEE [cytosol]. t_ABEE, no gene assigned.
- Neu5Ac [boundary] ⇌ Neu5Ac [cytosol]. t_Neu5Ac, no gene assigned.
- Glycerol-3-phosphate [boundary] ⇌ Glycerol-3-phosphate [cytosol]. t_Glycerol-3-phosphate, no gene assigned.
- H+ [boundary] ⇌ H+ [cytosol]. t_H+, no gene assigned.
- indol [boundary] ⇌ indol [cytosol]. t_indol, no gene assigned.
- Nicotinamide ribonucleotide [boundary] ⇌ Nicotinamide ribonucleotide [cytosol]. t_Nicotinamide ribonucleotide, no gene assigned.
- PAN [boundary] ⇌ PAN [cytosol]. t_PAN, no gene assigned.
- Pyridoxal phosphate [boundary] ⇌ Pyridoxal phosphate [cytosol]. t_Pyridoxal phosphate, no gene assigned.
- Zn2+ [boundary] ⇌ Zn2+ [cytosol]. t_Zn2+, no gene assigned.
- 1,2-Diacyl-sn-glycerol dioctadecanoyl [boundary] ⇌ 1,2-Diacyl-sn-glycerol dioctadecanoyl [cytosol]. t_1,2-Diacyl-sn-glycerol dioctadecanoyl, no gene assigned.
- meso-2,6-Diaminopimelate [boundary] ⇌ meso-2,6-Diaminopimelate [cytosol]. t_meso-2,6-Diaminopimelate, no gene assigned.
- L-Serine [boundary] ⇌ L-Serine [cytosol]. t_L-Serine, no gene assigned.
- D-Fructose [boundary] ⇌ D-Fructose [cytosol]. t_D-Fructose, no gene assigned.
- D-Mannose [boundary] ⇌ D-Mannose [cytosol]. t_D-Mannose, no gene assigned.
- Cholesterol [boundary] ⇌ Cholesterol [cytosol]. t_Cholesterol, no gene assigned.
- beta D-Galactose [boundary] ⇌ beta D-Galactose [cytosol]. t_beta D-Galactose, no gene assigned.
- L-Fucose [boundary] ⇌ L-Fucose [cytosol]. t_L-Fucose, no gene assigned.
- Arabinan [boundary] ⇌ Arabinan [cytosol]. t_Arabinan, no gene assigned.
- Starch [boundary] ⇌ Starch [cytosol]. t_Starch, no gene assigned.
- octanoate [boundary] ⇌ octanoate [cytosol]. t_octanoate, no gene assigned.
- Melibiose [boundary] ⇌ Melibiose [cytosol]. t_Melibiose, no gene assigned.
- Amylose [boundary] ⇌ Amylose [cytosol]. t_Amylose, no gene assigned.
- Melitose [boundary] ⇌ Melitose [cytosol]. t_Raffinose_Melitose, no gene assigned.
- Isovaleric acid [boundary] ⇌ Isovaleric acid [cytosol]. t_Isovaleric_acid, no gene assigned.
- H2O2 [boundary] ⇌ H2O2 [cytosol]. t_H2O2, no gene assigned.
- NADH [cytosol] + 4 H+ [cytosol] + Ubiquinone-8 [cytosol] → NAD [cytosol] + Ubiquinol-8 [cytosol] + 3 H+ [extracellularC]. NADH dehydrogenase (ubiquinone-8 & 3 protons) (periplasm) (EC 1.6.5.3), no gene assigned.
- QH2 [cytosol] → Q [cytosol] + 2 H+ [extracellularC]. NADH:ubiquinone oxidoreductase (EC 1.6.5.3, 1.6.99.3), no gene assigned.
- NADH [cytosol] + 5 H+ [cytosol] + Ubiquinone-8 [cytosol] → NAD [cytosol] + Ubiquinol-8 [cytosol] + 4 H+ [extracellularC]. NADH dehydrogenase (ubiquinone-8 & 4 protons) (EC 1.6.5.3), no gene assigned.
- NADH [cytosol] + 5 H+ [cytosol] + methylmenaquinone 7 [cytosol] → NAD [cytosol] + methymenaquinol 7 [cytosol] + 4 H+ [extracellularC]. NADH dehydrogenase (methylmenaquinone-7 & 4 protons) (EC 1.6.5.3), no gene assigned.
- NADH [cytosol] + 4.5 H+ [cytosol] + Ubiquinone-8 [cytosol] → NAD [cytosol] + Ubiquinol-8 [cytosol] + 3.5 H+ [extracellularC]. NADH dehydrogenase (ubiquinone-8 & 3.5 protons) (EC 1.6.5.3), no gene assigned.
- Sulfite [boundary] ⇌ Sulfite [cytosol]. t_Sulfite, no gene assigned.